Pathway: Oxidative phosphorylation - Vibrio sp. VB16
KEGG pathway viv00190
Organism: Vibrio sp. VB16 (Prokaryotes > Bacteria > other Gammaproteobacteria > Vibrio)
Genes are placed on KEGG's reference pathway by orthology. The organism may not use every step.
Only part of this genome's gene assignments is listed here.
Class: Metabolism > Energy metabolism

Reactions:
* Succinate + Quinone => Fumarate + Hydroquinone. Quinone + Succinate <=> Hydroquinone + Fumarate (R02164, EC 1.3.5.1). Catalysed by succinate dehydrogenase flavoprotein subunit: sdhA (IUZ65_004325); succinate dehydrogenase flavoprotein subunit: frdA (IUZ65_001260), frdA (IUZ65_012370); succinate dehydrogenase subunit D: frdD (IUZ65_001245).

Other genes on the map:
* ccoO (IUZ65_008240): cytochrome c oxidase cbb3-type subunit II [K00405]
* cydX (IUZ65_010650): cytochrome bd-I ubiquinol oxidase subunit X [K00424; EC 7.1.1.7]
* IUZ65_010660: cytochrome ubiquinol oxidase subunit I [K00425; EC 7.1.1.7]
* ppk1 (IUZ65_002960): polyphosphate kinase [K00937; EC 2.7.4.1]
* atpE (IUZ65_016555): F-type H+-transporting ATPase subunit c [K02110]
* atpA (IUZ65_016540): F-type H+/Na+-transporting ATPase subunit alpha [K02111; EC 7.1.2.2, 7.2.2.1]
* atpD (IUZ65_016530): F-type H+/Na+-transporting ATPase subunit beta [K02112; EC 7.1.2.2, 7.2.2.1]
* atpC (IUZ65_016525): F-type H+-transporting ATPase subunit epsilon [K02114]
* atpG (IUZ65_016535): F-type H+-transporting ATPase subunit gamma [K02115]
* ctaD (IUZ65_020905): cytochrome c oxidase subunit I [K02274; EC 7.1.1.9]
* ppk2 (IUZ65_002985): polyphosphate kinase [K22468; EC 2.7.4.34]

Modules complete in this genome:
* Cytochrome c oxidase, cbb3-type (M00156)
* Succinate dehydrogenase, prokaryotes (M00149)
* Cytochrome c oxidase, prokaryotes (M00155)
* F-type ATPase, prokaryotes and chloroplasts (M00157)
